AGORA2 Clostridium indolis DSM 755: Transport, extracellular (part 2 of 2)
Organism: Clostridium indolis DSM 755
165 reactions and 436 genes.

- ATP [cytosol] + Glycyl-L-methionine [extracellular space] + Water [cytosol] => ADP [cytosol] + Glycyl-L-methionine [cytosol] + proton [cytosol] + hydrogenphosphate [cytosol]. Glycyl-L-methionine transport via ABC system, encoded by (g.209340.CDS.5904 or g.209340.CDS.804 or g.209340.CDS.5645 or g.209340.CDS.3973 or g.209340.CDS.4977 or g.209340.CDS.630 or g.209340.CDS.4440 or g.209340.CDS.6115 or g.209340.CDS.4221 or g.209340.CDS.2950 or g.209340.CDS.5240 or g.209340.CDS.747 or g.209340.CDS.5175 or g.209340.CDS.1945 or g.209340.CDS.3985 or g.209340.CDS.216 or g.209340.CDS.2500) or (g.209340.CDS.399 or g.209340.CDS.5772 or g.209340.CDS.4770 or g.209340.CDS.3958 or g.209340.CDS.409 or g.209340.CDS.2701 or g.209340.CDS.2173) or (g.209340.CDS.2559 or g.209340.CDS.5696 or g.209340.CDS.5962 or g.209340.CDS.4353 or g.209340.CDS.4606 or g.209340.CDS.4099 or g.209340.CDS.652 or g.209340.CDS.5909 or g.209340.CDS.4450 or g.209340.CDS.5196 or g.209340.CDS.281 or g.209340.CDS.246 or g.209340.CDS.2977 or g.209340.CDS.5583 or g.209340.CDS.77 or g.209340.CDS.2834) or (g.209340.CDS.3616 or g.209340.CDS.4784 or g.209340.CDS.5660 or g.209340.CDS.3312 or g.209340.CDS.191 or g.209340.CDS.5854 or g.209340.CDS.5236 or g.209340.CDS.836) or (g.209340.CDS.870 or g.209340.CDS.4028 or g.209340.CDS.5552 or g.209340.CDS.2018 or g.209340.CDS.5705 or g.209340.CDS.962 or g.209340.CDS.2418 or g.209340.CDS.738 or g.209340.CDS.6052 or g.209340.CDS.4506).
- ATP [cytosol] + Glycylphenylalanine [extracellular space] + Water [cytosol] => ADP [cytosol] + Glycylphenylalanine [cytosol] + proton [cytosol] + hydrogenphosphate [cytosol]. Glycyl-L-phenylalanine transport via ABC system, encoded by (g.209340.CDS.3985 or g.209340.CDS.1945 or g.209340.CDS.5175 or g.209340.CDS.747 or g.209340.CDS.216 or g.209340.CDS.2500 or g.209340.CDS.804 or g.209340.CDS.5904 or g.209340.CDS.5645 or g.209340.CDS.3973 or g.209340.CDS.630 or g.209340.CDS.4977 or g.209340.CDS.4440 or g.209340.CDS.6115 or g.209340.CDS.2950 or g.209340.CDS.4221 or g.209340.CDS.5240) or (g.209340.CDS.399 or g.209340.CDS.3958 or g.209340.CDS.5772 or g.209340.CDS.4770 or g.209340.CDS.409 or g.209340.CDS.2701 or g.209340.CDS.2173) or (g.209340.CDS.4606 or g.209340.CDS.4353 or g.209340.CDS.2559 or g.209340.CDS.5962 or g.209340.CDS.5696 or g.209340.CDS.652 or g.209340.CDS.4099 or g.209340.CDS.4450 or g.209340.CDS.5909 or g.209340.CDS.5196 or g.209340.CDS.281 or g.209340.CDS.246 or g.209340.CDS.2834 or g.209340.CDS.2977 or g.209340.CDS.5583 or g.209340.CDS.77) or (g.209340.CDS.5660 or g.209340.CDS.3312 or g.209340.CDS.3616 or g.209340.CDS.4784 or g.209340.CDS.5854 or g.209340.CDS.191 or g.209340.CDS.836 or g.209340.CDS.5236) or (g.209340.CDS.5705 or g.209340.CDS.2018 or g.209340.CDS.5552 or g.209340.CDS.870 or g.209340.CDS.4028 or g.209340.CDS.4506 or g.209340.CDS.6052 or g.209340.CDS.738 or g.209340.CDS.2418 or g.209340.CDS.962).
- ATP [cytosol] + Glycylproline [extracellular space] + Water [cytosol] => ADP [cytosol] + Glycylproline [cytosol] + proton [cytosol] + hydrogenphosphate [cytosol]. Glycyl-L-proline transport via ABC system, encoded by (g.209340.CDS.216 or g.209340.CDS.3985 or g.209340.CDS.1945 or g.209340.CDS.5175 or g.209340.CDS.747 or g.209340.CDS.2500 or g.209340.CDS.630 or g.209340.CDS.4977 or g.209340.CDS.3973 or g.209340.CDS.5645 or g.209340.CDS.5904 or g.209340.CDS.804 or g.209340.CDS.5240 or g.209340.CDS.4221 or g.209340.CDS.2950 or g.209340.CDS.6115 or g.209340.CDS.4440) or (g.209340.CDS.2173 or g.209340.CDS.2701 or g.209340.CDS.409 or g.209340.CDS.5772 or g.209340.CDS.4770 or g.209340.CDS.3958 or g.209340.CDS.399) or (g.209340.CDS.281 or g.209340.CDS.5583 or g.209340.CDS.77 or g.209340.CDS.2977 or g.209340.CDS.2834 or g.209340.CDS.246 or g.209340.CDS.4099 or g.209340.CDS.652 or g.209340.CDS.5962 or g.209340.CDS.4353 or g.209340.CDS.5696 or g.209340.CDS.2559 or g.209340.CDS.4606 or g.209340.CDS.5196 or g.209340.CDS.5909 or g.209340.CDS.4450) or (g.209340.CDS.5854 or g.209340.CDS.191 or g.209340.CDS.5236 or g.209340.CDS.836 or g.209340.CDS.3616 or g.209340.CDS.4784 or g.209340.CDS.5660 or g.209340.CDS.3312) or (g.209340.CDS.962 or g.209340.CDS.2418 or g.209340.CDS.738 or g.209340.CDS.4506 or g.209340.CDS.6052 or g.209340.CDS.870 or g.209340.CDS.4028 or g.209340.CDS.5552 or g.209340.CDS.2018 or g.209340.CDS.5705).
- ATP [cytosol] + Glycyl-L-tyrosine [extracellular space] + Water [cytosol] => ADP [cytosol] + Glycyl-L-tyrosine [cytosol] + proton [cytosol] + hydrogenphosphate [cytosol]. Glycyl-L-tyrosine transport via ABC system, encoded by (g.209340.CDS.6115 or g.209340.CDS.4440 or g.209340.CDS.5240 or g.209340.CDS.2950 or g.209340.CDS.4221 or g.209340.CDS.5645 or g.209340.CDS.3973 or g.209340.CDS.804 or g.209340.CDS.5904 or g.209340.CDS.630 or g.209340.CDS.4977 or g.209340.CDS.2500 or g.209340.CDS.3985 or g.209340.CDS.1945 or g.209340.CDS.5175 or g.209340.CDS.747 or g.209340.CDS.216) or (g.209340.CDS.399 or g.209340.CDS.5772 or g.209340.CDS.3958 or g.209340.CDS.4770 or g.209340.CDS.409 or g.209340.CDS.2701 or g.209340.CDS.2173) or (g.209340.CDS.5962 or g.209340.CDS.5696 or g.209340.CDS.2559 or g.209340.CDS.4353 or g.209340.CDS.4606 or g.209340.CDS.4099 or g.209340.CDS.652 or g.209340.CDS.5909 or g.209340.CDS.4450 or g.209340.CDS.5196 or g.209340.CDS.281 or g.209340.CDS.246 or g.209340.CDS.5583 or g.209340.CDS.77 or g.209340.CDS.2977 or g.209340.CDS.2834) or (g.209340.CDS.191 or g.209340.CDS.5854 or g.209340.CDS.5236 or g.209340.CDS.836 or g.209340.CDS.4784 or g.209340.CDS.3616 or g.209340.CDS.5660 or g.209340.CDS.3312) or (g.209340.CDS.2018 or g.209340.CDS.5705 or g.209340.CDS.4028 or g.209340.CDS.870 or g.209340.CDS.5552 or g.209340.CDS.4506 or g.209340.CDS.6052 or g.209340.CDS.962 or g.209340.CDS.2418 or g.209340.CDS.738).
- Glycine [extracellular space] + proton [extracellular space] <=> Glycine [cytosol] + proton [cytosol]. Glycine Reversible Transport via Proton Symport, encoded by g.209340.CDS.5334.
- Reduced glutathione [extracellular space] => Reduced glutathione [cytosol]. glutathione transport, no gene assigned.
- Guanine [extracellular space] + proton [extracellular space] => Guanine [cytosol] + proton [cytosol]. guanine transport in via proton symport, no gene assigned.
- Water [extracellular space] <=> Water [cytosol]. H2O Transport via Diffusion, no gene assigned.
- Hydrogen [cytosol] <=> Hydrogen [extracellular space]. hydrogen transport, no gene assigned.
- ATP [cytosol] + Water [cytosol] + Protoheme [extracellular space] => ADP [cytosol] + proton [cytosol] + Protoheme [cytosol] + hydrogenphosphate [cytosol]. Heme transport via ABC system (EC 3.6.3.41), no gene assigned.
- ATP [cytosol] + Water [cytosol] + hexanesulfonate [extracellular space] => ADP [cytosol] + proton [cytosol] + hexanesulfonate [cytosol] + hydrogenphosphate [cytosol]. hexanesulfonate transport via ABC system, encoded by g.209340.CDS.5443 and (g.209340.CDS.969 or g.209340.CDS.5267) and (g.209340.CDS.1317 or g.209340.CDS.5421).
- ATP [cytosol] + Water [cytosol] + Hg2+ [cytosol] => ADP [cytosol] + proton [cytosol] + Hg2+ [extracellular space] + hydrogenphosphate [cytosol]. Mercury (Hg+2) ABC transporter, encoded by g.209340.CDS.5096 or g.209340.CDS.5415 or g.209340.CDS.838 or g.209340.CDS.6051 or g.209340.CDS.3511 or g.209340.CDS.5946 or g.209340.CDS.4326.
- Hypoxanthine [extracellular space] <=> Hypoxanthine [cytosol]. Hypoxanthine Transport, encoded by g.209340.CDS.79 or g.209340.CDS.4574.
- ATP [cytosol] + Water [cytosol] + L-isoleucine [extracellular space] => ADP [cytosol] + proton [cytosol] + L-isoleucine [cytosol] + hydrogenphosphate [cytosol]. L-isoleucine transport via ABC system, encoded by (g.209340.CDS.590 or g.209340.CDS.5636 or g.209340.CDS.470 or g.209340.CDS.3167 or g.209340.CDS.3940 or g.209340.CDS.3010) or (g.209340.CDS.132 or g.209340.CDS.3921 or g.209340.CDS.828 or g.209340.CDS.5319 or g.209340.CDS.3465 or g.209340.CDS.3412) or (g.209340.CDS.3661 or g.209340.CDS.3296 or g.209340.CDS.316 or g.209340.CDS.5170 or g.209340.CDS.270 or g.209340.CDS.4886) or (g.209340.CDS.679 or g.209340.CDS.4684 or g.209340.CDS.190 or g.209340.CDS.5758 or g.209340.CDS.3009 or g.209340.CDS.3383) or (g.209340.CDS.3137 or g.209340.CDS.757 or g.209340.CDS.4456 or g.209340.CDS.233 or g.209340.CDS.3787).
- proton [extracellular space] + L-isoleucine [extracellular space] <=> proton [cytosol] + L-isoleucine [cytosol]. L-isoleucine reversible transport via proton symport, encoded by (g.209340.CDS.3838 or g.209340.CDS.1591) or (g.209340.CDS.2957 or g.209340.CDS.3489 or g.209340.CDS.12).
- proton [extracellular space] + Indole [extracellular space] <=> proton [cytosol] + Indole [cytosol]. Indole transport via proton symport, reversible, no gene assigned.
- ATP [cytosol] + Water [cytosol] + Isethionic acid [extracellular space] => ADP [cytosol] + proton [cytosol] + Isethionic acid [cytosol] + hydrogenphosphate [cytosol]. isethionate transport via ABC system, encoded by (g.209340.CDS.5421 or g.209340.CDS.1317) and (g.209340.CDS.5267 or g.209340.CDS.969) and g.209340.CDS.5443.
- ATP [cytosol] + Water [cytosol] + Lactose [extracellular space] => ADP [cytosol] + proton [cytosol] + Lactose [cytosol] + hydrogenphosphate [cytosol]. lactose transport via ABC system (import), encoded by (g.209340.CDS.3442 or g.209340.CDS.601 or g.209340.CDS.230 or g.209340.CDS.3052) and (g.209340.CDS.273 or g.209340.CDS.2986 or g.209340.CDS.549) and (g.209340.CDS.3672 or g.209340.CDS.3581 or g.209340.CDS.3860 or g.209340.CDS.296 or g.209340.CDS.784).
- L-cysteate(1-) [extracellular space] + ATP [cytosol] + Water [cytosol] => L-cysteate(1-) [cytosol] + ADP [cytosol] + proton [cytosol] + hydrogenphosphate [cytosol]. L-cysteate transport via ABC system, encoded by g.209340.CDS.5443 and (g.209340.CDS.5267 or g.209340.CDS.969) and (g.209340.CDS.1317 or g.209340.CDS.5421).
- ATP [cytosol] + Water [cytosol] + L-leucine [extracellular space] => ADP [cytosol] + proton [cytosol] + L-leucine [cytosol] + hydrogenphosphate [cytosol]. L-leucine transport via ABC system, encoded by (g.209340.CDS.3010 or g.209340.CDS.3940 or g.209340.CDS.3167 or g.209340.CDS.470 or g.209340.CDS.590 or g.209340.CDS.5636) or (g.209340.CDS.5319 or g.209340.CDS.3465 or g.209340.CDS.3412 or g.209340.CDS.132 or g.209340.CDS.3921 or g.209340.CDS.828) or (g.209340.CDS.5170 or g.209340.CDS.316 or g.209340.CDS.3296 or g.209340.CDS.3661 or g.209340.CDS.4886 or g.209340.CDS.270) or (g.209340.CDS.679 or g.209340.CDS.4684 or g.209340.CDS.190 or g.209340.CDS.5758 or g.209340.CDS.3009 or g.209340.CDS.3383) or (g.209340.CDS.3137 or g.209340.CDS.757 or g.209340.CDS.4456 or g.209340.CDS.233 or g.209340.CDS.3787).
- proton [extracellular space] + L-leucine [extracellular space] <=> proton [cytosol] + L-leucine [cytosol]. L-leucine reversible transport via proton symport, encoded by (g.209340.CDS.3838 or g.209340.CDS.1591) or (g.209340.CDS.3489 or g.209340.CDS.12 or g.209340.CDS.2957).
- ATP [cytosol] + Water [cytosol] + L-lysine [extracellular space] => ADP [cytosol] + proton [cytosol] + L-lysine [cytosol] + hydrogenphosphate [cytosol]. L-lysine transport via ABC system (EC 3.6.3.21), encoded by g.209340.CDS.4579.
- proton [extracellular space] + L-lactate [extracellular space] <=> proton [cytosol] + L-lactate [cytosol]. L-Lactate Reversible Transport via Proton Symport, encoded by g.209340.CDS.3805.
- ATP [cytosol] + Water [cytosol] + Maltohexaose [extracellular space] => ADP [cytosol] + proton [cytosol] + Maltohexaose [cytosol] + hydrogenphosphate [cytosol]. maltohexaose transport via ABC system, encoded by (g.209340.CDS.2055 or g.209340.CDS.1894 or g.209340.CDS.1090 or g.209340.CDS.5736 or g.209340.CDS.4539 or g.209340.CDS.1863) or (g.209340.CDS.3367 or g.209340.CDS.991 or g.209340.CDS.2816 or g.209340.CDS.4664 or g.209340.CDS.411 or g.209340.CDS.2216 or g.209340.CDS.5580 or g.209340.CDS.1606 or g.209340.CDS.1802 or g.209340.CDS.1382 or g.209340.CDS.2536 or g.209340.CDS.937 or g.209340.CDS.1622 or g.209340.CDS.5308) or (g.209340.CDS.5773 or g.209340.CDS.3952) or (g.209340.CDS.5275 or g.209340.CDS.947 or g.209340.CDS.613).
- ATP [cytosol] + Water [cytosol] + maltotriose [extracellular space] => ADP [cytosol] + proton [cytosol] + maltotriose [cytosol] + hydrogenphosphate [cytosol]. Maltotriose transport via ABC system (EC 3.6.3), encoded by (g.209340.CDS.3952 or g.209340.CDS.5773) and (g.209340.CDS.947 or g.209340.CDS.5275 or g.209340.CDS.613) and (g.209340.CDS.1622 or g.209340.CDS.5308 or g.209340.CDS.937 or g.209340.CDS.2536 or g.209340.CDS.1382 or g.209340.CDS.1802 or g.209340.CDS.5580 or g.209340.CDS.2216 or g.209340.CDS.1606 or g.209340.CDS.2816 or g.209340.CDS.991 or g.209340.CDS.4664 or g.209340.CDS.411 or g.209340.CDS.3367) and (g.209340.CDS.4539 or g.209340.CDS.5736 or g.209340.CDS.1090 or g.209340.CDS.1863 or g.209340.CDS.1894 or g.209340.CDS.2055).
- ATP [cytosol] + Water [cytosol] + Maltose [extracellular space] => ADP [cytosol] + proton [cytosol] + Maltose [cytosol] + hydrogenphosphate [cytosol]. maltose transport via ABC system (EC 3.6.3.19), encoded by (g.209340.CDS.5773 or g.209340.CDS.3952) or ((g.209340.CDS.5670 or g.209340.CDS.2203 or g.209340.CDS.4093 or g.209340.CDS.957 or g.209340.CDS.593 or g.209340.CDS.85) and (g.209340.CDS.2339 or g.209340.CDS.915 or g.209340.CDS.1699 or g.209340.CDS.834 or g.209340.CDS.18 or g.209340.CDS.5162) and (g.209340.CDS.1735 or g.209340.CDS.599 or g.209340.CDS.4026)) or (g.209340.CDS.5773 or g.209340.CDS.4229 or g.209340.CDS.1862 or g.209340.CDS.381) or ((g.209340.CDS.2986 or g.209340.CDS.273 or g.209340.CDS.549) and (g.209340.CDS.3581 or g.209340.CDS.3860 or g.209340.CDS.296 or g.209340.CDS.784 or g.209340.CDS.3672) and (g.209340.CDS.3442 or g.209340.CDS.601 or g.209340.CDS.3052 or g.209340.CDS.230)) or ((g.209340.CDS.5275 or g.209340.CDS.947 or g.209340.CDS.613) and (g.209340.CDS.3367 or g.209340.CDS.2816 or g.209340.CDS.991 or g.209340.CDS.4664 or g.209340.CDS.411 or g.209340.CDS.5580 or g.209340.CDS.2216 or g.209340.CDS.1606 or g.209340.CDS.1802 or g.209340.CDS.2536 or g.209340.CDS.1382 or g.209340.CDS.937 or g.209340.CDS.1622 or g.209340.CDS.5308) and (g.209340.CDS.2055 or g.209340.CDS.1894 or g.209340.CDS.5736 or g.209340.CDS.4539 or g.209340.CDS.1090 or g.209340.CDS.1863)).
- Maltose [extracellular space] + Phosphoenolpyruvate [cytosol] => Maltose 6-phosphate [cytosol] + Pyruvate [cytosol]. maltose transport via PEP:Pyr PTS, encoded by (g.209340.CDS.3819 or g.209340.CDS.570 or g.209340.CDS.5248 or g.209340.CDS.4485 or g.209340.CDS.1325) and (g.209340.CDS.6059 or g.209340.CDS.2503) and g.209340.CDS.5987 and (g.209340.CDS.5248 or g.209340.CDS.3819 or g.209340.CDS.570 or g.209340.CDS.1325 or g.209340.CDS.4485).
- ATP [cytosol] + Water [cytosol] + mannotriose (beta-1,4) [extracellular space] => ADP [cytosol] + proton [cytosol] + mannotriose (beta-1,4) [cytosol] + hydrogenphosphate [cytosol]. mannotriose transport via ABC transporter, no gene assigned.
- D-Mannose [extracellular space] + Phosphoenolpyruvate [cytosol] => D-Mannose 6-phosphate [cytosol] + Pyruvate [cytosol]. D-mannose transport via PEP:Pyr PTS, encoded by (g.209340.CDS.4910 or g.209340.CDS.2971 or g.209340.CDS.4762 or g.209340.CDS.4593 or g.209340.CDS.65 or g.209340.CDS.2244 or g.209340.CDS.1793 or g.209340.CDS.5677) or ((g.209340.CDS.898 or g.209340.CDS.589 or g.209340.CDS.2411 or g.209340.CDS.3789 or g.209340.CDS.4627 or g.209340.CDS.4619 or g.209340.CDS.1690 or g.209340.CDS.271 or g.209340.CDS.4418) and (g.209340.CDS.6059 or g.209340.CDS.2503) and (g.209340.CDS.793 or g.209340.CDS.4904 or g.209340.CDS.1455) and g.209340.CDS.5987 and (g.209340.CDS.4623 or g.209340.CDS.4627 or g.209340.CDS.589 or g.209340.CDS.2411 or g.209340.CDS.898 or g.209340.CDS.4418 or g.209340.CDS.1749 or g.209340.CDS.1690 or g.209340.CDS.3567)).
- methanol [extracellular space] <=> methanol [cytosol]. Methanol Diffusion, no gene assigned.
- ATP [cytosol] + Water [cytosol] + L-methionyl-L-alanine [extracellular space] => ADP [cytosol] + proton [cytosol] + L-methionyl-L-alanine [cytosol] + hydrogenphosphate [cytosol]. L-methionyl-L-alanine transport via ABC system, encoded by (g.209340.CDS.2500 or g.209340.CDS.3985 or g.209340.CDS.5175 or g.209340.CDS.1945 or g.209340.CDS.747 or g.209340.CDS.216 or g.209340.CDS.4440 or g.209340.CDS.6115 or g.209340.CDS.2950 or g.209340.CDS.4221 or g.209340.CDS.5240 or g.209340.CDS.5904 or g.209340.CDS.804 or g.209340.CDS.3973 or g.209340.CDS.5645 or g.209340.CDS.630 or g.209340.CDS.4977) or (g.209340.CDS.2173 or g.209340.CDS.2701 or g.209340.CDS.409 or g.209340.CDS.4770 or g.209340.CDS.5772 or g.209340.CDS.3958 or g.209340.CDS.399) or (g.209340.CDS.5196 or g.209340.CDS.5909 or g.209340.CDS.4450 or g.209340.CDS.4099 or g.209340.CDS.652 or g.209340.CDS.4353 or g.209340.CDS.5696 or g.209340.CDS.2559 or g.209340.CDS.5962 or g.209340.CDS.4606 or g.209340.CDS.2977 or g.209340.CDS.5583 or g.209340.CDS.77 or g.209340.CDS.2834 or g.209340.CDS.246 or g.209340.CDS.281) or (g.209340.CDS.3312 or g.209340.CDS.5660 or g.209340.CDS.3616 or g.209340.CDS.4784 or g.209340.CDS.836 or g.209340.CDS.5236 or g.209340.CDS.5854 or g.209340.CDS.191) or (g.209340.CDS.2418 or g.209340.CDS.962 or g.209340.CDS.738 or g.209340.CDS.4506 or g.209340.CDS.6052 or g.209340.CDS.870 or g.209340.CDS.4028 or g.209340.CDS.5552 or g.209340.CDS.2018 or g.209340.CDS.5705).
- ATP [cytosol] + Water [cytosol] + D-Methionine [extracellular space] => ADP [cytosol] + proton [cytosol] + D-Methionine [cytosol] + hydrogenphosphate [cytosol]. D-methionine transport via ABC system, encoded by (g.209340.CDS.4385 or g.209340.CDS.2092 or g.209340.CDS.3629) and (g.209340.CDS.3522 or g.209340.CDS.2844 or g.209340.CDS.4103) and unknown gene.
- ATP [cytosol] + Water [cytosol] + L-Methionine Sulfoxide [extracellular space] => ADP [cytosol] + proton [cytosol] + L-Methionine Sulfoxide [cytosol] + hydrogenphosphate [cytosol]. L-methionine S-oxide transport via ABC system, encoded by (g.209340.CDS.3522 or g.209340.CDS.4103 or g.209340.CDS.2844) and (g.209340.CDS.4385 or g.209340.CDS.2092 or g.209340.CDS.3629) and unknown gene.
- ATP [cytosol] + Water [cytosol] + L-methionine-R-sulfoxide [extracellular space] => ADP [cytosol] + proton [cytosol] + L-methionine-R-sulfoxide [cytosol] + hydrogenphosphate [cytosol]. L-methionine R-oxide transport via ABC system, encoded by (g.209340.CDS.4103 or g.209340.CDS.2844 or g.209340.CDS.3522) and (g.209340.CDS.4385 or g.209340.CDS.2092 or g.209340.CDS.3629) and unknown gene.
- ATP [cytosol] + Water [cytosol] + L-methionine [extracellular space] => ADP [cytosol] + proton [cytosol] + L-methionine [cytosol] + hydrogenphosphate [cytosol]. L-methionine transport via ABC system, encoded by unknown gene and (g.209340.CDS.2844 or g.209340.CDS.4103 or g.209340.CDS.3522) and (g.209340.CDS.4385 or g.209340.CDS.2092 or g.209340.CDS.3629).
- Menaquinone 7 [extracellular space] => Menaquinone 7 [cytosol]. Menaquinone secretion (menaquinone 7), no gene assigned.
- D-Mannitol [extracellular space] + Phosphoenolpyruvate [cytosol] => D-Mannitol 1-phosphate [cytosol] + Pyruvate [cytosol]. mannitol transport via PEP:Pyr PTS, encoded by (g.209340.CDS.2825 or g.209340.CDS.2678) and (g.209340.CDS.2503 or g.209340.CDS.6059) and (g.209340.CDS.2421 or g.209340.CDS.4621 or g.209340.CDS.2655) and g.209340.CDS.5987 and (g.209340.CDS.2825 or g.209340.CDS.2678).
- ATP [cytosol] + Water [cytosol] + Mn2+ [extracellular space] => ADP [cytosol] + proton [cytosol] + Mn2+ [cytosol] + hydrogenphosphate [cytosol]. manganese transport via ABC system (EC 3.6.3.35), encoded by g.209340.CDS.3359 and g.209340.CDS.3055 and g.209340.CDS.3290 and g.209340.CDS.3743.
- proton [extracellular space] + Mn2+ [extracellular space] => proton [cytosol] + Mn2+ [cytosol]. manganese transport in via proton symport, encoded by g.209340.CDS.1724.
- ATP [cytosol] + Water [cytosol] + Molybdate [extracellular space] => ADP [cytosol] + proton [cytosol] + Molybdate [cytosol] + hydrogenphosphate [cytosol]. molybdate transport via ABC system (EC 3.6.3.29), encoded by g.209340.CDS.2994.
- ATP [cytosol] + Water [cytosol] + 3-(n-Morpholino)Propanesulfonic Acid [extracellular space] => ADP [cytosol] + proton [cytosol] + 3-(n-Morpholino)Propanesulfonic Acid [cytosol] + hydrogenphosphate [cytosol]. MOPS transport via ABC system, encoded by (g.209340.CDS.969 or g.209340.CDS.5267) and g.209340.CDS.5443 and (g.209340.CDS.1317 or g.209340.CDS.5421).
- ATP [cytosol] + Water [cytosol] + methanesulfonate [extracellular space] => ADP [cytosol] + proton [cytosol] + methanesulfonate [cytosol] + hydrogenphosphate [cytosol]. methanesulfonate transport via ABC system (periplasm), encoded by g.209340.CDS.5443 and (g.209340.CDS.5267 or g.209340.CDS.969) and (g.209340.CDS.5421 or g.209340.CDS.1317).
- proton [cytosol] + Nicotinate [cytosol] <=> proton [extracellular space] + Nicotinate [extracellular space]. Nicotinic acid transport by proton symport reversible, no gene assigned.
- Ammonium [extracellular space] <=> Ammonium [cytosol]. Transport of Ammonium ion (EC 3.2.1.18), no gene assigned.
- O2 [extracellular space] <=> O2 [cytosol]. O2 Transport (Diffusion), no gene assigned.
- proton [extracellular space] + octadecanoate (n-C18:0) [extracellular space] => proton [cytosol] + octadecanoate (n-C18:0) [cytosol]. Octadecanoate transport via proton symport, no gene assigned.
- ATP [cytosol] + Water [cytosol] + Ornithine [extracellular space] => ADP [cytosol] + proton [cytosol] + Ornithine [cytosol] + hydrogenphosphate [cytosol]. ornithine transport via ABC system (EC 3.6.3.21), encoded by g.209340.CDS.4579.
- ATP [cytosol] + Water [cytosol] + Lead [cytosol] => ADP [cytosol] + proton [cytosol] + Lead [extracellular space] + hydrogenphosphate [cytosol]. Lead (Pb+2) ABC transporter, encoded by g.209340.CDS.3511 or g.209340.CDS.5946 or g.209340.CDS.4326 or g.209340.CDS.6051 or g.209340.CDS.838 or g.209340.CDS.5096 or g.209340.CDS.5415.
- proton [extracellular space] + L-phenylalanine [extracellular space] <=> proton [cytosol] + L-phenylalanine [cytosol]. L-phenylalanine reversible transport via proton symport, no gene assigned.
- ATP [cytosol] + Water [cytosol] + hydrogenphosphate [extracellular space] => ADP [cytosol] + proton [cytosol] + 2 hydrogenphosphate [cytosol]. phosphate transport via ABC system (EC 3.6.3.27), encoded by (g.209340.CDS.1084 or g.209340.CDS.5295) and (g.209340.CDS.5353 or g.209340.CDS.1753) and (g.209340.CDS.1123 or g.209340.CDS.5668) and (g.209340.CDS.5427 or g.209340.CDS.5531 or g.209340.CDS.1530).
- 3 Sodium [extracellular space] + hydrogenphosphate [extracellular space] => 3 Sodium [cytosol] + hydrogenphosphate [cytosol]. PIt7ir, encoded by g.209340.CDS.4449 or g.209340.CDS.746.
- ATP [cytosol] + Water [cytosol] + L-proline [extracellular space] => ADP [cytosol] + proton [cytosol] + hydrogenphosphate [cytosol] + L-proline [cytosol]. L-proline transport via ABC system, encoded by (g.209340.CDS.3253 or g.209340.CDS.4733) or (g.209340.CDS.4598 or g.209340.CDS.4899 or g.209340.CDS.3022 or g.209340.CDS.4242).
- Sodium [extracellular space] + L-proline [extracellular space] <=> Sodium [cytosol] + L-proline [cytosol]. proline transporter, encoded by g.209340.CDS.943.
- ATP [cytosol] + Water [cytosol] + Putrescine [extracellular space] => ADP [cytosol] + proton [cytosol] + hydrogenphosphate [cytosol] + Putrescine [cytosol]. Putrescine-ABC transport (EC 3.6.3.31), encoded by unknown gene and (g.209340.CDS.4371 or g.209340.CDS.2322 or g.209340.CDS.1984 or g.209340.CDS.3565) and (g.209340.CDS.2336 or g.209340.CDS.3497) and (g.209340.CDS.2662 or g.209340.CDS.3745) and (g.209340.CDS.3792 or g.209340.CDS.2187) and unknown genes.
- ATP [cytosol] + Water [cytosol] + Pyridoxamine [extracellular space] => ADP [cytosol] + proton [cytosol] + hydrogenphosphate [cytosol] + Pyridoxamine [cytosol]. Pyridoxamine transport via ECF transporter, no gene assigned.
- ATP [cytosol] + Water [cytosol] + Pyridoxine [extracellular space] => ADP [cytosol] + proton [cytosol] + hydrogenphosphate [cytosol] + Pyridoxine [cytosol]. Pyridoxine transport via ECF transporter, no gene assigned.
- ATP [cytosol] + Water [cytosol] + Pyridoxal [extracellular space] => ADP [cytosol] + proton [cytosol] + hydrogenphosphate [cytosol] + Pyridoxal [cytosol]. Pyridoxal transport via ECF transporter, no gene assigned.
- proton [extracellular space] + Riboflavin [extracellular space] <=> proton [cytosol] + Riboflavin [cytosol]. riboflavin transport in via proton symport reversible, encoded by g.209340.CDS.5238.
- Phosphoenolpyruvate [cytosol] + Salicin [extracellular space] => Pyruvate [cytosol] + Salicin 6-phosphate [cytosol]. salicin transport via PEP:Pyr PTS, encoded by (g.209340.CDS.559 or g.209340.CDS.3263 or g.209340.CDS.4783 or g.209340.CDS.1592 or g.209340.CDS.3351 or g.209340.CDS.5919 or g.209340.CDS.5036 or g.209340.CDS.5561 or g.209340.CDS.5615 or g.209340.CDS.3636 or g.209340.CDS.6104) and (g.209340.CDS.559 or g.209340.CDS.3263 or g.209340.CDS.4783 or g.209340.CDS.3351 or g.209340.CDS.1592 or g.209340.CDS.5561 or g.209340.CDS.5919 or g.209340.CDS.5036 or g.209340.CDS.3636 or g.209340.CDS.5615 or g.209340.CDS.6104 or g.209340.CDS.1533) and (g.209340.CDS.2503 or g.209340.CDS.6059) and (g.209340.CDS.6104 or g.209340.CDS.5615 or g.209340.CDS.3636 or g.209340.CDS.5919 or g.209340.CDS.5036 or g.209340.CDS.5561 or g.209340.CDS.3263 or g.209340.CDS.4783 or g.209340.CDS.559 or g.209340.CDS.1592 or g.209340.CDS.3351) and g.209340.CDS.5987.
- Phosphoenolpyruvate [cytosol] + D-glucitol [extracellular space] => Pyruvate [cytosol] + D-Sorbitol 6-phosphate [cytosol]. D sorbitol transport via PEPPyr PTS, encoded by (g.209340.CDS.2503 or g.209340.CDS.6059) and unknown genes and g.209340.CDS.5987.
- proton [extracellular space] + L-serine [extracellular space] <=> proton [cytosol] + L-serine [cytosol]. L-serine reversible transport via proton symport, encoded by g.209340.CDS.5334.
- ATP [cytosol] + Water [cytosol] + Siroheme [extracellular space] => ADP [cytosol] + proton [cytosol] + hydrogenphosphate [cytosol] + Siroheme [cytosol]. Siroheme transport via ABC system, no gene assigned.
- proton [extracellular space] + sulfate [extracellular space] <=> proton [cytosol] + sulfate [cytosol]. sulfate transport in via proton symport, encoded by g.209340.CDS.4815.
- ATP [cytosol] + Water [cytosol] + Spermidine [extracellular space] => ADP [cytosol] + proton [cytosol] + hydrogenphosphate [cytosol] + Spermidine [cytosol]. spermidine transport via ABC system (EC 3.6.3.31), encoded by (g.209340.CDS.2662 or g.209340.CDS.3745) and (g.209340.CDS.3497 or g.209340.CDS.2336) and (g.209340.CDS.1984 or g.209340.CDS.3565 or g.209340.CDS.2322 or g.209340.CDS.4371) and unknown genes and (g.209340.CDS.3792 or g.209340.CDS.2187).
- ATP [cytosol] + Water [cytosol] + Stachyose [extracellular space] => ADP [cytosol] + proton [cytosol] + hydrogenphosphate [cytosol] + Stachyose [cytosol]. stachyose transport via ABC system (import), no gene assigned.
- proton [extracellular space] + Succinate [extracellular space] <=> proton [cytosol] + Succinate [cytosol]. succinate transport via proton symport, no gene assigned.
- Phosphoenolpyruvate [cytosol] + Sucrose [extracellular space] => Pyruvate [cytosol] + Sucrose 6-phosphate [cytosol]. sucrose transport via PEP:Pyr PTS (EC 2.7.1.69), encoded by (g.209340.CDS.2384 or g.209340.CDS.1554) and g.209340.CDS.5987 and (g.209340.CDS.2384 or g.209340.CDS.1554) and (g.209340.CDS.2503 or g.209340.CDS.6059).
- ATP [cytosol] + Water [cytosol] + sulfoacetate [extracellular space] => ADP [cytosol] + proton [cytosol] + hydrogenphosphate [cytosol] + sulfoacetate [cytosol]. sulfoacetate transport via ABC system, encoded by g.209340.CDS.5443 and (g.209340.CDS.5267 or g.209340.CDS.969) and (g.209340.CDS.5421 or g.209340.CDS.1317).
- ATP [cytosol] + Water [cytosol] + sulfate [extracellular space] => ADP [cytosol] + proton [cytosol] + hydrogenphosphate [cytosol] + sulfate [cytosol]. sulfate transport via ABC system (EC 3.6.3.25), encoded by g.209340.CDS.1723 and g.209340.CDS.1727 and g.209340.CDS.1064 and g.209340.CDS.1199.
- ATP [cytosol] + Water [cytosol] + Taurine [extracellular space] => ADP [cytosol] + proton [cytosol] + hydrogenphosphate [cytosol] + Taurine [cytosol]. taurine transport via ABC system (EC 3.6.3.36), encoded by ((g.209340.CDS.969 or g.209340.CDS.5267) and g.209340.CDS.5443 and (g.209340.CDS.1317 or g.209340.CDS.5421)) or g.209340.CDS.4655.
- proton [cytosol] + Thiamin [extracellular space] <=> proton [extracellular space] + Thiamin [cytosol]. Thiamine Transport in via Proton Antiport, encoded by g.209340.CDS.1597.
- proton [extracellular space] + L-threonine [extracellular space] <=> proton [cytosol] + L-threonine [cytosol]. L-threonine reversible transport via proton symport, no gene assigned.
- proton [extracellular space] + trimethylamine [extracellular space] <=> proton [cytosol] + trimethylamine [cytosol]. Trimethylamine transport via proton symport, reversible, no gene assigned.
- Phosphoenolpyruvate [cytosol] + Trehalose [extracellular space] => Pyruvate [cytosol] + alpha,alpha-Trehalose 6-phosphate [cytosol]. trehalose transport via PEP:Pyr PTS (EC 2.7.1.69), encoded by (g.209340.CDS.1994 or g.209340.CDS.3057) and g.209340.CDS.5987 and (g.209340.CDS.3057 or g.209340.CDS.1994) and (g.209340.CDS.2503 or g.209340.CDS.6059).
- proton [extracellular space] + L-tryptophan [extracellular space] <=> proton [cytosol] + L-tryptophan [cytosol]. L-tryptophan reversible transport via proton symport, no gene assigned.
- ATP [cytosol] + Water [cytosol] + thiosulfate(2-) [extracellular space] => ADP [cytosol] + proton [cytosol] + hydrogenphosphate [cytosol] + thiosulfate(2-) [cytosol]. thiosulfate transport via ABC system (EC 3.6.3.25), encoded by g.209340.CDS.1727 or g.209340.CDS.1199.
- proton [extracellular space] + L-tyrosine [extracellular space] <=> proton [cytosol] + L-tyrosine [cytosol]. L-tyrosine reversible transport via proton symport, no gene assigned.
- proton [extracellular space] + uracil [extracellular space] <=> proton [cytosol] + uracil [cytosol]. uracil transport in via proton symport reversible, encoded by g.209340.CDS.1597 or g.209340.CDS.1706.
- ATP [cytosol] + Water [cytosol] + L-valine [extracellular space] => ADP [cytosol] + proton [cytosol] + hydrogenphosphate [cytosol] + L-valine [cytosol]. L-valine transport via ABC system, encoded by (g.209340.CDS.3010 or g.209340.CDS.3940 or g.209340.CDS.3167 or g.209340.CDS.470 or g.209340.CDS.590 or g.209340.CDS.5636) or (g.209340.CDS.3921 or g.209340.CDS.132 or g.209340.CDS.828 or g.209340.CDS.5319 or g.209340.CDS.3412 or g.209340.CDS.3465) or (g.209340.CDS.270 or g.209340.CDS.4886 or g.209340.CDS.3296 or g.209340.CDS.3661 or g.209340.CDS.5170 or g.209340.CDS.316) or (g.209340.CDS.3383 or g.209340.CDS.5758 or g.209340.CDS.3009 or g.209340.CDS.190 or g.209340.CDS.4684 or g.209340.CDS.679) or (g.209340.CDS.233 or g.209340.CDS.3787 or g.209340.CDS.757 or g.209340.CDS.3137 or g.209340.CDS.4456).
- proton [extracellular space] + L-valine [extracellular space] <=> proton [cytosol] + L-valine [cytosol]. L-valine reversible transport via proton symport, encoded by (g.209340.CDS.1591 or g.209340.CDS.3838) or (g.209340.CDS.2957 or g.209340.CDS.12 or g.209340.CDS.3489).
- ATP [cytosol] + Water [cytosol] + aldehydo-D-xylose [extracellular space] => ADP [cytosol] + proton [cytosol] + hydrogenphosphate [cytosol] + aldehydo-D-xylose [cytosol]. D-xylose transport via ABC system, encoded by unknown gene and g.209340.CDS.2587 and unknown gene.
- ATP [cytosol] + Water [cytosol] + Zinc [extracellular space] => ADP [cytosol] + proton [cytosol] + hydrogenphosphate [cytosol] + Zinc [cytosol]. zinc transport via ABC system (EC 3.6.3.5), encoded by (g.209340.CDS.1637 or g.209340.CDS.1541) and (g.209340.CDS.1914 or g.209340.CDS.1248) and (g.209340.CDS.1173 or g.209340.CDS.1491).
- Chloride [extracellular space] <=> Chloride [cytosol]. Major Facilitator(MFS) TCDB:2.A.1.14.6, encoded by g.209340.CDS.3814 or g.209340.CDS.3090.
- ATP [cytosol] + Cu2+ [extracellular space] + Water [cytosol] => ADP [cytosol] + Cu2+ [cytosol] + proton [cytosol] + hydrogenphosphate [cytosol]. Copper transport via ABC system (EC 3.6.3.4), encoded by g.209340.CDS.5415 or g.209340.CDS.5096 or g.209340.CDS.838 or g.209340.CDS.6051 or g.209340.CDS.5946 or g.209340.CDS.4326 or g.209340.CDS.3511.
- ATP [cytosol] + Cu2+ [cytosol] + Water [cytosol] => ADP [cytosol] + Cu2+ [extracellular space] + proton [cytosol] + hydrogenphosphate [cytosol]. Copper export via ATPase (EC 3.6.3, 3.6.3.4), encoded by g.209340.CDS.838 or g.209340.CDS.5096 or g.209340.CDS.5415 or g.209340.CDS.3511 or g.209340.CDS.4326 or g.209340.CDS.5946 or g.209340.CDS.6051.
- ATP [cytosol] + Water [cytosol] + potassium [extracellular space] => ADP [cytosol] + proton [extracellular space] + potassium [cytosol] + hydrogenphosphate [cytosol]. H+/K+ Gastric/Non-Gastric P-ATPase And ABC ATPase (EC 3.6.3.10, 3.6.3.12), encoded by g.209340.CDS.1931 or g.209340.CDS.2224 or g.209340.CDS.2892.
- potassium [extracellular space] <=> potassium [cytosol]. potassium transport via uniport reversible (facilitated diffusion), no gene assigned.
- proton [extracellular space] + potassium [cytosol] => proton [cytosol] + potassium [extracellular space]. potassium proton antiporter irreversible, encoded by g.209340.CDS.4690 or g.209340.CDS.4370 or g.209340.CDS.4804 or g.209340.CDS.4386.
- ATP [cytosol] + Water [cytosol] + magnesium [extracellular space] => ADP [cytosol] + proton [cytosol] + magnesium [cytosol] + hydrogenphosphate [cytosol]. magnesium transport via ABC system (EC 3.6.3.2), no gene assigned.
- magnesium [cytosol] <=> magnesium [extracellular space]. magnesium transport in/out via permease (no H+), encoded by g.209340.CDS.6085 or (g.209340.CDS.2160 or g.209340.CDS.2790).
- ATP [cytosol] + Water [cytosol] + D-ribose [cytosol] => ADP [cytosol] + proton [cytosol] + hydrogenphosphate [cytosol] + D-ribose [extracellular space]. D-ribose transport out via ABC system, encoded by (g.209340.CDS.4184 or g.209340.CDS.2552 or g.209340.CDS.1558 or g.209340.CDS.5165 or g.209340.CDS.5456) and (g.209340.CDS.1139 or g.209340.CDS.5565 or g.209340.CDS.5698 or g.209340.CDS.3943 or g.209340.CDS.2186 or g.209340.CDS.437 or g.209340.CDS.5895 or g.209340.CDS.5289 or g.209340.CDS.5481 or g.209340.CDS.400 or g.209340.CDS.3675 or g.209340.CDS.2249 or g.209340.CDS.5125 or g.209340.CDS.1131 or g.209340.CDS.4529 or g.209340.CDS.4154 or g.209340.CDS.1707 or g.209340.CDS.2405) and g.209340.CDS.5465 and (g.209340.CDS.646 or g.209340.CDS.2645 or g.209340.CDS.332 or g.209340.CDS.10 or g.209340.CDS.1132 or g.209340.CDS.4048 or g.209340.CDS.2997 or g.209340.CDS.5328 or g.209340.CDS.5335 or g.209340.CDS.4870 or g.209340.CDS.5841 or g.209340.CDS.1379 or g.209340.CDS.1225 or g.209340.CDS.1850 or g.209340.CDS.5714 or g.209340.CDS.3825 or g.209340.CDS.4951 or g.209340.CDS.1999).
- ATP [cytosol] + Water [cytosol] + D-ribose [extracellular space] => ADP [cytosol] + proton [cytosol] + hydrogenphosphate [cytosol] + D-ribose [cytosol]. D-ribose transport via ABC system (EC 3.6.3.17), encoded by (g.209340.CDS.4184 or g.209340.CDS.1558 or g.209340.CDS.5165 or g.209340.CDS.2552 or g.209340.CDS.5456) and g.209340.CDS.5465 and (g.209340.CDS.5698 or g.209340.CDS.1139 or g.209340.CDS.5565 or g.209340.CDS.437 or g.209340.CDS.5895 or g.209340.CDS.5289 or g.209340.CDS.3943 or g.209340.CDS.2186 or g.209340.CDS.3675 or g.209340.CDS.2249 or g.209340.CDS.400 or g.209340.CDS.5481 or g.209340.CDS.1707 or g.209340.CDS.4154 or g.209340.CDS.2405 or g.209340.CDS.4529 or g.209340.CDS.5125 or g.209340.CDS.1131) and (g.209340.CDS.1132 or g.209340.CDS.4048 or g.209340.CDS.2997 or g.209340.CDS.5328 or g.209340.CDS.5335 or g.209340.CDS.646 or g.209340.CDS.2645 or g.209340.CDS.10 or g.209340.CDS.332 or g.209340.CDS.1379 or g.209340.CDS.1225 or g.209340.CDS.5714 or g.209340.CDS.1850 or g.209340.CDS.3825 or g.209340.CDS.4951 or g.209340.CDS.1999 or g.209340.CDS.4870 or g.209340.CDS.5841).